Central Metabolism in an organism or community that the file does not name
Subsystem of SRR9219961.asm1 (Gibbons-Lab/2021_microbiome_course_data), a genome-scale metabolic model of an organism or community that the file does not name. It holds 6 reactions and 3 genes.
The model file names no subsystems; reactions are grouped by the subsystem or pathway that their identifiers have in BiGG, VMH, KEGG or MetaCyc, so a group may be only a fragment of its pathway.

1. 1,3-propanediol dehydrogenase (13PPDH), EC 1.1.1.202
   3-Hydroxypropanal + H+ + NADH <=> 1,3-Propanediol + NAD+  (cytosol)
   Genes: k141_84_11

2. Glycerol-3-phosphate dehydrogenase (FAD) (G3PD), EC 1.1.5.3, 1.1.99.5
   FAD + Glycerol 3-phosphate <=> Dihydroxyacetone phosphate + FADH2  (cytosol)
   Genes: k141_110_5

3. Inositol 2-dehydrogenase (INS2D), EC 1.1.1.18
   Myo-Inositol + NAD+ => 2-Inosose + H+ + NADH  (cytosol)

4. 3-oxoacid CoA-transferase (Succinyl-CoA: acetoacetate) (OCOAT1), EC 2.8.3.5
   Acetoacetate + Succinyl-CoA <=> Acetoacetyl-CoA + Succinate  (cytosol)

5. Fumarate reductase / succinate dehydrogenase (irreversible) (periplasmic, membrane potential dissipating) (FRD2rpp)
   2 H+ [periplasm] + Menaquinone 8 [cytosol] + Succinate [cytosol] => Fumarate [cytosol] + 2 H+ [cytosol] + Menaquinol 8 [cytosol]
   Genes: k141_214_39

6. Vinylacetyl-CoA Delta-isomerase (VACOAI), EC 5.3.3.3
   Vinylacetyl-CoA <=> Crotonoyl-CoA  (cytosol)

Genes: k141_84_11, k141_214_39, k141_110_5